One subsystem of AGORA 1.03 Corynebacterium tuberculostearicum SK141, a genome-scale metabolic model of Corynebacterium tuberculostearicum SK141: 3 reactions and 2 genes.

reaction | equation | compartment | EC | gene rule | PMID
Dimethylallyltranstransferase | Dimethylallyl diphosphate + Isopentenyl diphosphate → Geranyl diphosphate + Diphosphate | cytosol | 2.5.1.1 | g.2253.peg.2048 and g.2253.peg.2048 and g.2253.peg.2048 and unknown gene | -
Geranyltranstransferase | Geranyl diphosphate + Isopentenyl diphosphate → Farnesyl diphosphate + Diphosphate | cytosol | 2.5.1.10 | (g.2253.peg.2048 and g.2253.peg.2048 and g.2253.peg.2048 and unknown gene) or g.2253.peg.2048 | -
Farnesyltranstransferase | Farnesyl diphosphate + Isopentenyl diphosphate → 2-trans,6-trans,10-trans-geranylgeranyl diphosphate(3-) + Diphosphate | cytosol | 2.5.1.29 | g.2253.peg.2048 or g.2253.peg.1436 | -

Subsystem: Cholesterol metabolism